Polyprenyl Metabolism in an organism or community that the file does not name
Subsystem of CH8-bin.22 (IdunBurgos/Enrichment_cultures_GEM_analysis), a genome-scale metabolic model of an organism or community that the file does not name. It holds 3 reactions and 2 genes.
The model file names no subsystems; reactions are grouped by the subsystem or pathway that their identifiers have in BiGG, VMH, KEGG or MetaCyc, so a group may be only a fragment of its pathway.

1. HMEDR
   2 H+ + Hmbpp c + Nicotinamide adenine dinucleotide - reduced -> H2O + Isopentenyl diphosphate + Nicotinamide adenine dinucleotide  (cytosol)
   Genes: gene1916

2. Decaprenyl synthase, EC 2.5.1.91
   Farnesyl diphosphate + 7 Isopentenyl diphosphate -> All trans Decaprenyl diphosphate + 7 Diphosphate  (cytosol)
   Genes: gene1343

3. Undecaprenyl-diphosphate synthase
   All trans Decaprenyl diphosphate + Isopentenyl diphosphate + H+ -> Diphosphate + Undecaprenyl diphosphate  (cytosol)
   Genes: gene1343

Genes: gene1343, gene1916